Transport, Outer Membrane in an organism or community that the file does not name
Subsystem of ZS_bin_23_pep (JianfengLiu1/Biohydrogen_GEMs_iMeta), a genome-scale metabolic model of an organism or community that the file does not name. It holds 7 reactions.
The model file names no subsystems; reactions are grouped by the subsystem or pathway that their identifiers have in BiGG, VMH, KEGG or MetaCyc, so a group may be only a fragment of its pathway.

Boundary reactions, extracellular space, leaves the system: Hexadecanoate (n-C16:0); Octadecanoate (n-C18:0); Octadecenoate (n-C18:1); Tetradecenoate (n-C14:1).
Boundary reactions, extracellular space, both ways: Inosine.
Boundary reactions, periplasm, both ways: 3 hydroxydecanoic acid; 3 hydroxyhexanoic acid.